One subsystem of phaeogem Ectocarpus sp3 FEMALE, a genome-scale metabolic model of Ectocarpus: 3 reactions and 9 genes.

reaction | equation | compartment | EC | gene rule | PMID
4-Hydroxyphenylethanol:NAD+ oxidoreductase | H+ + (4-hydroxyphenyl)acetaldehyde + NADH -> 4-tyrosol + NAD+ | cytosol | - | (Ecto_sp3_F_contig3514_9924_1) or (Ecto_sp3_F_contig7605_15769_1) | -
L-tyrosine:pyruvate aminotransferase | L-tyrosine + pyruvate <-> 3-(4-hydroxyphenyl)pyruvate + L-alanine | cytosol | - | Ecto_sp3_F_contig1989_5870_1 | -
L-Tyrosine:2-oxoglutarate aminotransferase | L-tyrosine + 2-oxoglutarate <-> 3-(4-hydroxyphenyl)pyruvate + L-glutamate | cytosol | - | (Ecto_sp3_F_contig1117_1029_1) or (Ecto_sp3_F_contig508_12608_1) or (Ecto_sp3_F_contig1927_5620_1) or (Ecto_sp3_F_contig21_6283_1) or (Ecto_sp3_F_contig7256_15385_1) or (Ecto_sp3_F_contig4813_12191_1) | -

Subsystem: L-tyrosine degradation III